Basal transcription factors - Pteropus vampyrus (Indian flying fox)
KEGG pathway pgig03022
Organism: Pteropus vampyrus (Indian flying fox) (Eukaryotes > Animals > Mammals > Chiroptera)
Genes are placed on KEGG's reference pathway by orthology. The organism may not use every step.
Class: Genetic Information Processing > Transcription

Genes
  CDK7 (120608254): cyclin-dependent kinase 7 isoform X1 [K02202; EC 2.7.11.22, 2.7.11.23]
  TBPL2 (120605605): TATA box-binding protein-like 2 isoform X1 [K03120]
  TBPL1 (120615800): TATA box-binding protein-like 1 [K03120]
  120618243: transcription initiation factor TFIID TATA-box-binding protein [K03120]
  GTF2I (120591572): general transcription factor II-I isoform X1 [K03121]
  GTF2A1 (120619574): transcription initiation factor TFIIA large subunit [K03122]
  GTF2A1L (120621659): transcription initiation factor TFIIA large subunit [K03122]
  GTF2A2 (120604572): transcription initiation factor TFIIA small subunit [K03123]
  GTF2B (120583315): transcription initiation factor TFIIB [K03124]
  TAF1 (120585394): LOW QUALITY PROTEIN: transcription initiation factor TFIID subunit 1 [K03125; EC 2.3.1.48, 2.7.11.1]
  TAF12 (120595983): transcription initiation factor TFIID subunit 12 isoform X1 [K03126]
  TAF13 (120584975): transcription initiation factor TFIID subunit 13 [K03127]
  TAF2 (120595640): transcription initiation factor TFIID subunit 2 isoform X1 [K03128]
  TAF4B (120587251): transcription initiation factor TFIID subunit 4B isoform X1 [K03129]
  TAF4 (120603899): transcription initiation factor TFIID subunit 4 [K03129]
  120586021: TAF5-like RNA polymerase II p300/CBP-associated factor-associated factor 65 kDa subunit 5L [K03130]
  TAF5L (120592633): TAF5-like RNA polymerase II p300/CBP-associated factor-associated factor 65 kDa subunit 5L isoform X1 [K03130]
  TAF5 (120609128): transcription initiation factor TFIID subunit 5 isoform X1 [K03130]
  TAF6 (120587442): transcription initiation factor TFIID subunit 6 isoform X1 [K03131]
  TAF6L (120600830): TAF6-like RNA polymerase II p300/CBP-associated factor-associated factor 65 kDa subunit 6L isoform X1 [K03131]
  TAF7 (120581464): transcription initiation factor TFIID subunit 7 [K03132]
  TAF7L (120611561): transcription initiation factor TFIID subunit 7-like [K03132]
  TAF9B (120591736): transcription initiation factor TFIID subunit 9B isoform X1 [K03133]
  TAF10 (120590235): transcription initiation factor TFIID subunit 10 [K03134]
  120586114: transcription initiation factor TFIID subunit 11 [K03135]
  TAF11 (120597623): transcription initiation factor TFIID subunit 11 [K03135]
  GTF2E1 (120586680): transcription initiation factor TFIIE subunit alpha [K03136]
  GTF2E2 (120589053): transcription initiation factor TFIIE subunit beta [K03137]
  GTF2F1 (120615440): transcription initiation factor TFIIF subunit alpha [K03138]
  GTF2F2 (120614395): transcription initiation factor TFIIF subunit beta [K03139; EC 5.6.2.-]
  GTF2H1 (120604525): transcription initiation factor TFIIH subunit 1 [K03141]
  120608261: transcription initiation factor TFIIH subunit 2 [K03142]
  GTF2H3 (120616017): transcription initiation factor TFIIH subunit 3 [K03143]
  GTF2H4 (120593408): transcription initiation factor TFIIH subunit 4 [K03144]
  CCNH (120612508): cyclin-H isoform X1 [K06634]
  MNAT1 (120603694): CDK-activating kinase assembly factor MAT1 [K10842]
  ERCC3 (120593422): DNA excision repair protein ERCC-3 [K10843; EC 5.6.2.4]
  ERCC2 (120605292): DNA excision repair protein ERCC-2 [K10844; EC 5.6.2.3]
  GTF2H5 (120611426): TFIIH basal transcription factor complex TTD-A subunit [K10845]
  TAF9 (120608257): transcription initiation factor TFIID subunit 9 [K14535]
  TAF8 (120596337): transcription initiation factor TFIID subunit 8 [K14649]
  TAF3 (120609019): transcription initiation factor TFIID subunit 3 [K14650]
  TAF15 (120620886): transcription initiation factor TFIID subunit 15 [K14651]
